One subsystem of GCF_964248195.1 (pascalaldo/bigg_models_data), a genome-scale metabolic model of an organism or community that the file does not name: 7 reactions and 6 genes.
The model file names no subsystems; reactions are grouped by the subsystem or pathway that their identifiers have in BiGG, VMH, KEGG or MetaCyc, so a group may be only a fragment of its pathway.

1. Fumarase, EC 4.2.1.2
   Fumarate + H2O <-> L-Malate  (cytosol)
   Genes: CLOINNGCF_964248195_12545

2. Malate dehydrogenase, EC 1.1.1.299, 1.1.1.37
   L-Malate + Nicotinamide adenine dinucleotide <-> H+ + Nicotinamide adenine dinucleotide - reduced + Oxaloacetate  (cytosol)
   Genes: CLOINNGCF_964248195_20825

3. Citrate synthase, EC 2.3.3.1, 2.3.3.16, 2.3.3.3
   Acetyl-CoA + H2O + Oxaloacetate -> Citrate + Coenzyme A + H+  (cytosol)
   Genes: CLOINNGCF_964248195_09830 or CLOINNGCF_964248195_14925

4. Aconitate hydratase, EC 4.2.1.3
   Citrate <-> Isocitrate  (cytosol)
   Genes: CLOINNGCF_964248195_14920

5. Aconitase (half-reaction B, Isocitrate hydro-lyase), EC 4.2.1.3
   Cis-Aconitate + H2O <-> Isocitrate  (cytosol)
   Genes: CLOINNGCF_964248195_14920

6. Isocitrate dehydrogenase (NADP), EC 1.1.1.42
   Isocitrate + Nicotinamide adenine dinucleotide phosphate <-> 2-Oxoglutarate + CO2 + Nicotinamide adenine dinucleotide phosphate - reduced  (cytosol)
   Genes: CLOINNGCF_964248195_14930

7. Aconitase (half-reaction A, Citrate hydro-lyase), EC 4.2.1.3
   Citrate <-> Cis-Aconitate + H2O  (cytosol)
   Genes: CLOINNGCF_964248195_14920

Subsystem: Citric Acid Cycle